SRR9220484.asm1 (Gibbons-Lab/2021_microbiome_course_data): Tyrosine, Tryptophan, and Phenylalanine Metabolism
Organism: an organism or community that the file does not name
25 reactions and 35 genes.
The model file names no subsystems; reactions are grouped by the subsystem or pathway that their identifiers have in BiGG, VMH, KEGG or MetaCyc, so a group may be only a fragment of its pathway.

reaction | equation | compartment | EC | gene rule | PMID
ALDD20y: Aldehyde dehydrogenase  indole 3 acetaldehyde  NADP | H2O + Indole 3 acetaldehyde + NADP+ => 2 H+ + Indole 3 acetate + NADPH | cytosol | 1.2.1.5 | k141_133_5 | -
DDPA: 3-deoxy-D-arabino-heptulosonate 7-phosphate synthetase | D-Erythrose 4-phosphate + H2O + Phosphoenolpyruvate => 2-Dehydro-3-deoxy-D-arabino-heptonate 7-phosphate + Phosphate | cytosol | 2.5.1.54 | k141_13_8 or k141_47_11 or k141_51_1 | -
DHQS: 3-dehydroquinate synthase | 2-Dehydro-3-deoxy-D-arabino-heptonate 7-phosphate => 3-Dehydroquinate + Phosphate | cytosol | 4.2.3.4 | k141_56_46 or k141_74_26 | -
DHQTi: 3-dehydroquinate dehydratase, irreversible | 3-Dehydroquinate => 3-Dehydroshikimate + H2O | cytosol | 4.2.1.10 | k141_13_1 or k141_47_23 or k141_74_26 | -
SHK3Dr: Shikimate dehydrogenase | 3-Dehydroshikimate + H+ + NADPH <=> NADP+ + Shikimate | cytosol | 1.1.1.25, 1.1.1.282 | k141_45_3 or k141_47_24 or k141_74_26 | -
SHKK: Shikimate kinase | ATP + Shikimate => ADP + H+ + Shikimate 5-phosphate | cytosol | 2.7.1.71 | k141_144_5 or k141_56_46 or k141_56_47 or k141_74_26 | -
PSCVT: 3-phosphoshikimate 1-carboxyvinyltransferase | Phosphoenolpyruvate + Shikimate 5-phosphate <=> 5-O-(1-Carboxyvinyl)-3-phosphoshikimate + Phosphate | cytosol | 2.5.1.19 | k141_74_26 | -
CHORS: Chorismate synthase | 5-O-(1-Carboxyvinyl)-3-phosphoshikimate => Chorismate + Phosphate | cytosol | 4.2.3.5 | k141_104_77 | -
ANS: Anthranilate synthase | Chorismate + L-Glutamine => Anthranilate + L-Glutamate + H+ + Pyruvate | cytosol | 4.1.3.27 | k141_147_89 or k141_162_10 or k141_162_11 or k141_56_23 or (k141_147_89 and k141_56_23) or (k141_162_10 and k141_162_11) or (k141_162_10 and k141_27_123) or (k141_162_10 and k141_56_23) | -
ANPRT: Anthranilate phosphoribosyltransferase | Anthranilate + 5-Phospho-alpha-D-ribose 1-diphosphate => Diphosphate + N-(5-Phospho-D-ribosyl)anthranilate | cytosol | 2.4.2.18 | k141_162_10 or k141_162_11 | -
PRAIi: Phosphoribosylanthranilate isomerase (irreversible) | N-(5-Phospho-D-ribosyl)anthranilate => 1-(2-Carboxyphenylamino)-1-deoxy-D-ribulose 5-phosphate | cytosol | 5.3.1.24 | k141_162_12 or k141_27_124 | -
IGPS: Indole-3-glycerol-phosphate synthase | 1-(2-Carboxyphenylamino)-1-deoxy-D-ribulose 5-phosphate + H+ => C'-(3-Indolyl)-glycerol 3-phosphate + CO2 + H2O | cytosol | 4.1.1.48 | k141_162_12 or k141_56_23 | -
TRPS1: Tryptophan synthase (indoleglycerol phosphate) | C'-(3-Indolyl)-glycerol 3-phosphate + L-Serine => Glyceraldehyde 3-phosphate + H2O + L-Tryptophan | cytosol | 4.2.1.20 | k141_162_13 or k141_162_14 or (k141_162_13 and k141_162_14) | -
TRPAS2: Tryptophanase (L-tryptophan) | H2O + L-Tryptophan <=> Indole + Ammonium + Pyruvate | cytosol | 4.1.99.1 | k141_75_51 | -
TRPS2: Tryptophan synthase (indole) | Indole + L-Serine => H2O + L-Tryptophan | cytosol | 4.2.1.122, 4.2.1.20 | k141_162_13 or (k141_162_13 and k141_162_14) | -
TRPS3: Tryptophan synthase (indoleglycerol phosphate) | C'-(3-Indolyl)-glycerol 3-phosphate => Glyceraldehyde 3-phosphate + Indole | cytosol | 4.1.2.8, 4.2.1.20 | k141_162_13 or k141_162_14 or (k141_162_13 and k141_162_14) | -
PHETA1: Phenylalanine transaminase | 2-Oxoglutarate + L-Phenylalanine <=> L-Glutamate + Phenylpyruvate | cytosol | 2.6.1.1, 2.6.1.5, 2.6.1.57, 2.6.1.9 | k141_104_113 or k141_104_38 or k141_107_45 or k141_113_85 or k141_155_31 or k141_27_121 or k141_47_94 or k141_74_6 or k141_88_6 | -
TYRTA: Tyrosine transaminase | 2-Oxoglutarate + L-Tyrosine <=> 3-(4-Hydroxyphenyl)pyruvate + L-Glutamate | cytosol | 2.6.1.1, 2.6.1.5, 2.6.1.57, 2.6.1.9 | k141_104_113 or k141_104_38 or k141_107_45 or k141_113_85 or k141_155_31 or k141_27_121 or k141_47_94 or k141_74_6 or k141_88_6 | -
TYRTAi: Tyrosine transaminase  irreversible | 3-(4-Hydroxyphenyl)pyruvate + L-Glutamate => 2-Oxoglutarate + L-Tyrosine | cytosol | 2.6.1.1, 2.6.1.5, 2.6.1.57, 2.6.1.9 | k141_107_45 or k141_113_85 | -
CHORM: Chorismate mutase | Chorismate => Prephenate | cytosol | 5.4.99.5 | k141_13_6 or k141_13_7 | -
PPND: Prephenate dehydrogenase | NAD+ + Prephenate => 3-(4-Hydroxyphenyl)pyruvate + CO2 + NADH | cytosol | 1.3.1.12 | k141_13_7 | -
PPNDH: Prephenate dehydratase | H+ + Prephenate => CO2 + H2O + Phenylpyruvate | cytosol | 4.2.1.51, 4.2.1.91 | k141_13_6 | -
QUINDH: Quinate dehydrogenase | NAD+ + Quinate => 3-Dehydroquinate + H+ + NADH | cytosol | 1.1.1.24, 1.1.1.282 | k141_47_24 | -
QUINDHyi: Quinate dehydrogenase (NADP) | NADP+ + Quinate => 3-Dehydroquinate + H+ + NADPH | cytosol | - | k141_47_24 | -
TYRPpp: Phospho-L-tyrosine phosphatase (periplasmic) | H2O + Phosphotyrosine => Phosphate + L-Tyrosine | periplasm | - | k141_113_83 | -